NT5003 (franciscozorrilla/melanie_screen_GEMs): Fatty Acid Metabolism
Organism: an organism or community that the file does not name
3 reactions.
The model file names no subsystems; reactions are grouped by the subsystem or pathway that their identifiers have in BiGG, VMH, KEGG or MetaCyc, so a group may be only a fragment of its pathway.

1. FAO10
   ATP + 9 CoA + 7 FAD + 8 H2O + 8 NAD+ + Octadecenoate (n-C18:1) => 9 Acetyl-CoA + AMP + 7 FADH2 + 8 H+ + 8 NADH + Diphosphate  (cytosol)

2. Fatty acid oxidation (octadecanoate)
   ATP + 9 CoA + 8 FAD + 8 H2O + 8 NAD+ + Octadecanoate (n-C18:0) => 9 Acetyl-CoA + AMP + 8 FADH2 + 8 H+ + 8 NADH + Diphosphate  (cytosol)

3. FAS200
   3 H+ + Malonyl-CoA + 2 NADPH + Octadecanoate (n-C18:0) => CO2 + CoA + H2O + 2 NADP+ + Arachidic acid  (cytosol)